Phenylalanine, tyrosine and tryptophan biosynthesis in Listeria monocytogenes serotype 4b str. 02-6679
Subsystem of 1196174.3 (emmamglass/PATHGENN), a genome-scale metabolic model of Listeria monocytogenes serotype 4b str. 02-6679. It holds 19 reactions and 28 genes.
The model file names no subsystems; reactions are grouped by the subsystem or pathway that their identifiers have in BiGG, VMH, KEGG or MetaCyc, so a group may be only a fragment of its pathway.
Identifiers like lmf:LMOf2365_1555 are KEGG genes, often of other species, which seem to stand in for this genome's matching genes.

- Pretyrosine + H+ → L-Phenylalanine + H2O + CO2 in the cytosol. L-Arogenate hydro-lyase (decarboxylating) (EC 4.2.1.51, 4.2.1.91), encoded by lmf:LMOf2365_1555 or spt:SPA1000 or haa:A5892_18630 or ror:RORB6_24320 or mmes:MMSR116_04655.
- Shikimate + ATP ⇌ 3-phosphoshikimate + ADP + H+ in the cytosol. ATP:shikimate 3-phosphotransferase (EC 2.7.1.71), encoded by lmf:LMOf2365_1774.
- Phosphoenolpyruvate + 3-phosphoshikimate → Phosphate + 5-O--1-Carboxyvinyl-3-phosphoshikimate in the cytosol. 3-Phosphoshikimate 1-Carboxyvinyltransferase (EC 2.5.1.19), encoded by emg:BBD33_02220 or lmf:LMOf2365_1952.
- 5-O--1-Carboxyvinyl-3-phosphoshikimate → Chorismate + Phosphate in the cytosol. Chorismate Synthase (EC 4.2.3.5), encoded by lmf:LMOf2365_1957.
- L-Glutamine + Chorismate → Pyruvate + L-Glutamate + H+ + Anthranilate in the cytosol. ANS (EC 4.1.3.27), encoded by sen:SACE_5354 or lmf:LMOf2365_1654 or lmoj:LM220_19830.
- Anthranilate + PRPP → N-5-phosphoribosyl-anthranilate + PPi + H+ in the cytosol. ANPRT (EC 2.4.2.18), encoded by lmf:LMOf2365_1653 or daa:AKL17_1428.
- N-5-phosphoribosyl-anthranilate ⇌ 1-(2-carboxyphenylamino)-1-deoxyribulose 5-phosphate in the cytosol. Pra Isomerase (EC 5.3.1.24), encoded by lmoj:LM220_07532.
- H+ + 1-(2-carboxyphenylamino)-1-deoxyribulose 5-phosphate → H2O + CO2 + Indoleglycerol phosphate in the cytosol. 1-(2-Carboxyphenylamino)-1-deoxy-D-ribulose-5-phosphate (EC 4.1.1.48), encoded by lmf:LMOf2365_1652.
- Indoleglycerol phosphate ⇌ indol + Glyceraldehyde3-phosphate in the cytosol. (1S,2R)-1-C-(Indol-3-Yl)Glycerol 3-Phosphate D-Glyceraldehyde-3-Phosphate-Lyase (EC 4.1.2.8, 4.2.1.20), encoded by lmf:LMOf2365_1650 or lmf:LMOf2365_1649.
- L-Serine + indol → L-Tryptophan + H2O in the cytosol. L-Serine hydro-lyase (adding indoleglycerol-phosphate) (EC 4.2.1.122, 4.2.1.20), encoded by lmf:LMOf2365_1650 or lmf:LMOf2365_1649.
- NH3 + Chorismate → H2O + Pyruvate + H+ + Anthranilate in the cytosol. Chorismate Pyruvate-Lyase (Amino-Accepting; Anthranilate-Forming) (EC 4.1.3.27), encoded by sen:SACE_5354 or lmf:LMOf2365_1654 or lmoj:LM220_19830.
- Chorismate → Prephenate in the cytosol. Chorismate Mutase (EC 5.4.99.5), encoded by lmf:LMOf2365_1955 or lmo:lmo1600.
- Prephenate + H+ → H2O + CO2 + Phenylpyruvate in the cytosol. Prephenate Dehydratase (EC 4.2.1.51, 4.2.1.91), encoded by lmf:LMOf2365_1555 or spt:SPA1000 or haa:A5892_18630 or ror:RORB6_24320 or mmes:MMSR116_04655.
- NAD + Prephenate → NADH + CO2 + p-hydroxyphenylpyruvate in the cytosol. Prephenate Dehydrogenase (EC 1.3.1.12), encoded by lmf:LMOf2365_1953.
- Oxaloacetate + Pretyrosine ⇌ L-Aspartate + Prephenate in the cytosol. L-arogenate:2-oxoglutarate aminotransferase (EC 2.6.1.57, 2.6.1.78), encoded by mdv:C5Q96_00430.
- NADP + Shikimate ⇌ 3-Dehydroshikimate + NADPH + H+ in the cytosol. Shikimate 5-Dehydrogenase (EC 1.1.1.25, 1.1.1.282), encoded by lmc:Lm4b_01500 or lmf:LMOf2365_2269 or puv:PUV_21100 or lmo:lmo0490.
- 5-Dehydroquinate ⇌ H2O + 3-Dehydroshikimate in the cytosol. 3-DEHYDROQUINATE-DEHYDRATASE-RXN (EC 4.2.1.10), encoded by lmot:LMOSLCC2540_0497 or puv:PUV_21100.
- H2O + Phosphoenolpyruvate + D-Erythrose4-phosphate → Phosphate + DAHP in the cytosol. Dahpsyn-Rxn.N (EC 2.5.1.54, 4.1.2.15), encoded by lmo:lmo1600.
- DAHP → Phosphate + 5-Dehydroquinate in the cytosol. 3-Dehydroquinate-Synthase-Rxn.D (EC 4.2.3.4), encoded by lmoj:LM220_14788.